Pathway: Aminobenzoate degradation - Acinetobacter baumannii AB030
KEGG pathway abau00627
Organism: Acinetobacter baumannii AB030 (Prokaryotes > Bacteria > other Gammaproteobacteria > Acinetobacter)
The steps and any description are KEGG's general ones. This genome's genes are matched to them by orthology.
Class: Metabolism > Xenobiotics biodegradation and metabolism

Anthranilate degradation, anthranilate => catechol (module M00637, complete in this genome):
1) Anthranilate => Catechol. Anthranilate + Oxygen + NADH + H+ <=> Catechol + Ammonia + CO2 + NAD+ (R00823, EC 1.14.12.1). Catalysed by anthranilate 1,2-dioxygenase (deaminating, decarboxylating) large subunit: IX87_19670; anthranilate 1,2-dioxygenase (deaminating, decarboxylating) small subunit: IX87_19665; anthranilate 1,2-dioxygenase reductase component: antC (IX87_19660). Alternatively: Anthranilate + Oxygen + NADPH + H+ <=> Catechol + Ammonia + CO2 + NADP+ (R00825, EC 1.14.12.1). Catalysed by anthranilate 1,2-dioxygenase (deaminating, decarboxylating) large subunit: IX87_19670; anthranilate 1,2-dioxygenase (deaminating, decarboxylating) small subunit: IX87_19665; anthranilate 1,2-dioxygenase reductase component: antC.

Further reactions:
4-Hydroxy-3-methoxy-benzaldehyde => Vanillate. 4-Hydroxy-3-methoxy-benzaldehyde + NAD+ + H2O <=> Vanillate + NADH + H+ (R05699, EC 1.2.1.67). Catalysed by vanillin dehydrogenase: IX87_05295.
Vanillate => 3,4-Dihydroxybenzoate. Vanillate + Oxygen + NADH + H+ <=> 3,4-Dihydroxybenzoate + NAD+ + H2O + Formaldehyde (R05274, EC 1.14.13.82). Catalysed by vanillate monooxygenase: IX87_05265; vanillate monooxygenase ferredoxin subunit: IX87_05270.
Links Ferulate and Feruloyl-CoA. Ferulate + CoA + ATP <=> Feruloyl-CoA + Products of ATP breakdown (R05744, EC 6.2.1.34). Catalysed by trans-feruloyl-CoA synthase: IX87_05300.
Crotonoyl-CoA => (S)-3-Hydroxybutanoyl-CoA. (S)-3-Hydroxybutanoyl-CoA <=> Crotonoyl-CoA + H2O (R03026, EC 4.2.1.17). Catalysed by enoyl-CoA hydratase: IX87_03490, IX87_03745, IX87_15115.
Thiobenzamide => Thiobenzamide S-oxide. Thiobenzamide + Oxygen + NADPH + H+ <=> Thiobenzamide S-oxide + NADP+ + H2O (R07836, EC 1.14.13.-). Catalysed by monooxygenase: IX87_12000.
Thiobenzamide S-oxide => Thiobenzamide S,S-dioxide. Thiobenzamide S-oxide + NADPH + H+ + Oxygen <=> Thiobenzamide S,S-dioxide + NADP+ + H2O (R07837, EC 1.14.13.-). Catalysed by monooxygenase: IX87_12000.
Benzamide => Benzoate. Benzamide + H2O <=> Benzoate + Ammonia (R05590, EC 3.5.1.4). Catalysed by amidase: IX87_20785.

Other genes on the map:
IX87_05290: p-hydroxycinnamoyl CoA hydratase\/lyase [K18383; EC 4.1.2.61]

Modules complete in this genome:
Anthranilate degradation, anthranilate => catechol (M00637)
